One subsystem of iPSC_DA (opencobra/cobratoolbox), a genome-scale metabolic model of Homo sapiens: 20 reactions and 20 genes.

- NADP+ + D-Glucose 6-Phosphate <=> H+ + NADPH + 6-Phospho-D-Glucono-1,5-Lactone in the endoplasmic reticulum. Glucose 6-Phosphate Dehydrogenase, Endoplasmic Reticulum, encoded by (H6PD) or (G6PD).
- H2O + 6-Phospho-D-Glucono-1,5-Lactone => H+ + 6-Phospho-D-Gluconate in the endoplasmic reticulum. 6-Phosphogluconolactonase, Endoplasmic Reticulum (EC 3.1.1.31), encoded by H6PD.
- ATP + D-Gluconate <=> H+ + ADP + 6-Phospho-D-Gluconate in the cytosol. Diamine N-Acetyltransferase, no gene assigned.
- 3 NADP+ + 3 D-Glucose 6-Phosphate => 3 H+ + 3 NADPH + 3 6-Phospho-D-Glucono-1,5-Lactone in the cytosol. Glucose 6-Phosphate Dehydrogenase, encoded by G6PD.
- NADP+ + D-Glucose 6-Phosphate <=> H+ + NADPH + 6-Phospho-D-Glucono-1,5-Lactone in the cytosol. Glucose 6-Phosphate Dehydrogenase (EC 1.1.1.363, 1.1.1.49), encoded by G6PD.
- H2O + 6-Phospho-D-Glucono-1,5-Lactone => H+ + 6-Phospho-D-Gluconate in the cytosol. 6-Phosphogluconolactonase (EC 3.1.1.31), encoded by PGLS.
- Alpha-D-Ribose 1-Phosphate <=> Alpha-D-Ribose 5-Phosphate in the cytosol. Phosphopentomutase (EC 5.4.2, 5.4.2.2, 5.4.2.7), encoded by (PGM1) or (PGM2).
- ATP + Alpha-D-Ribose 5-Phosphate <=> H+ + AMP + 5-Phospho-Alpha-D-Ribose 1-Diphosphate in the cytosol. Phosphoribosylpyrophosphate Synthetase (EC 2.7.6.1), encoded by (PRPS1L1) or (PRPS1) or (PRPS1L1) or (PRPS2).
- Alpha-D-Ribose 5-Phosphate <=> D-Ribulose 5-Phosphate in the cytosol. Ribose-5-Phosphate Isomerase (EC 5.3.1.6), encoded by RPIA.
- D-Ribulose 5-Phosphate <=> D-Xylulose 5-Phosphate in the cytosol. Ribulose 5-Phosphate 3-Epimerase (EC 5.1.3.1), encoded by (RPE) or (RPE).
- D-Xylulose 5-Phosphate + Alpha-D-Ribose 5-Phosphate <=> Glyceraldehyde 3-Phosphate + Sedoheptulose 7-Phosphate in the cytosol. Transketolase (EC 2.2.1.1), encoded by (TKT) or (TKTL2) or (TKTL1).
- Glyceraldehyde 3-Phosphate + Sedoheptulose 7-Phosphate <=> D-Fructose 6-Phosphate + D-Erythrose 4-Phosphate in the cytosol. Transaldolase (EC 2.2.1.2), encoded by TALDO1.
- D-Xylulose 5-Phosphate + D-Erythrose 4-Phosphate <=> Glyceraldehyde 3-Phosphate + D-Fructose 6-Phosphate in the cytosol. Transketolase (EC 2.2.1.1), encoded by (TKT) or (TKTL2) or (TKTL1).
- ATP + 2-Deoxy-D-Ribose => H+ + ADP + 2-Deoxy-D-Ribose 5-Phosphate in the cytosol. Deoxyribokinase (EC 2.7.1.15), encoded by RBKS.
- 2-Deoxy-D-Ribose 5-Phosphate => Acetaldehyde + Glyceraldehyde 3-Phosphate in the cytosol. Deoxyribose-Phosphate Aldolase (EC 4.1.2.4), encoded by DERA.
- H+ + NADPH + Aldehydo-D-Xylose <=> NADP+ + Xylitol in the cytosol. Xylitol:NADP+ Oxidoreductase, encoded by AKR1B1 or AKR1B10.
- NAD+ + Xylitol <=> H+ + NADH + D-Xylulose in the cytosol. Xylitol Dehydrogenase (D-Xyulose-Forming), no gene assigned.
- ATP + D-Xylulose => H+ + ADP + D-Xylulose 5-Phosphate in the cytosol. Xylulokinase (EC 2.7.1.17), encoded by XYLB.
- H+ + NADPH + L-Xylulose <=> NADP+ + Xylitol in the cytosol. Xylulose Reductase (EC 1.1.1.10), encoded by DCXR.
- NAD+ + Xylitol <=> H+ + NADH + L-Xylulose in the cytosol. Xylitol:NAD Oxidoreductase Pentose And Glucuronate Interconversions (EC 1.1.1.10, 1.1.1.14, 1.1.1.15), no gene assigned.

Genes: DERA, H6PD, G6PD, XYLB, DCXR, PGLS, PGM1, PGM2, PRPS1L1, PRPS1, PRPS2, RPE, RPIA, TALDO1, TKT, TKTL2, TKTL1, RBKS, AKR1B1, AKR1B10

Subsystem: Pentose phosphate pathway